A KEGG organism pathway
Organism: Humulus lupulus (common hop) (Eukaryotes > Plants > Eudicots > Hemp family)
Projected from a reference pathway through KEGG orthologs, so not all of it need apply to this organism.
Only part of this genome's gene assignments is listed here.

[Reaction sequence 1 (genes listed for only part of it)]
(1) IMP => N6-(1,2-Dicarboxyethyl)-AMP. GTP + IMP + L-Aspartate <=> GDP + Orthophosphate + N6-(1,2-Dicarboxyethyl)-AMP (R01135, EC 6.3.4.4). Catalysed by adenylosuccinate synthase: 133800963.
(2) N6-(1,2-Dicarboxyethyl)-AMP => AMP. N6-(1,2-Dicarboxyethyl)-AMP <=> Fumarate + AMP (R01083, EC 4.3.2.2). Catalysed by adenylosuccinate lyase: 133831719.
(3) AMP <=> ADP. ATP + AMP <=> 2 ADP (R00127, EC 2.7.4.3). Catalysed by adenylate kinase: 133789065.
(4) ADP <=> ATP. Reaction R00331.

[Reaction sequence 2 (genes listed for only part of it)]
(1) UMP <=> UDP. ATP + UMP <=> ADP + UDP (R00158, EC 2.7.4.22). Catalysed by uridylate kinase: 133802594.
(2) UDP <=> UTP. Reaction R00156.
(3) UTP => CTP. ATP + UTP + Ammonia <=> ADP + Orthophosphate + CTP (R00571, EC 6.3.4.2). Catalysed by CTP synthase: 133798635. Alternatively: ATP + UTP + L-Glutamine + H2O <=> ADP + Orthophosphate + CTP + L-Glutamate (R00573, EC 6.3.4.2). Catalysed by CTP synthase: 133798635.
(4) CTP <=> CDP. Reaction R00570.

[Further reactions]
* ADP => dADP. dADP + Thioredoxin disulfide + H2O <=> Thioredoxin + ADP (R02017, EC 1.17.4.1). Catalysed by ribonucleoside-diphosphate reductase subunit M1: 133803236.
* GDP => dGDP. dGDP + Thioredoxin disulfide + H2O <=> GDP + Thioredoxin (R02019, EC 1.17.4.1). Catalysed by ribonucleoside-diphosphate reductase subunit M1: 133803236.
* CDP => dCDP. dCDP + Thioredoxin disulfide + H2O <=> Thioredoxin + CDP (R02024, EC 1.17.4.1). Catalysed by ribonucleoside-diphosphate reductase subunit M1: 133803236.
* UDP <=> dUDP. dUDP + Thioredoxin disulfide + H2O <=> Thioredoxin + UDP (R02018, EC 1.17.4.1). Catalysed by ribonucleoside-diphosphate reductase subunit M1: 133803236.
* dTMP => dTDP. ATP + dTMP <=> ADP + dTDP (R02094, EC 2.7.4.9). Catalysed by dTMP kinase: 133797825.
* IMP => Inosine. IMP + H2O <=> Inosine + Orthophosphate (R01126, EC 3.1.3.5). Catalysed by 5'/3'-nucleotidase: 133819188.
* AMP => Adenosine. AMP + H2O <=> Adenosine + Orthophosphate (R00183, EC 3.1.3.5). Catalysed by 5'/3'-nucleotidase: 133819188.
* Xanthosine 5'-phosphate => GMP. ATP + Xanthosine 5'-phosphate + Ammonia <=> AMP + Diphosphate + GMP (R01230, EC 6.3.5.2). Catalysed by GMP synthase (glutamine-hydrolysing): 133778423.
* Xanthosine 5'-phosphate => GMP. ATP + Xanthosine 5'-phosphate + L-Glutamine + H2O <=> AMP + Diphosphate + GMP + L-Glutamate (R01231, EC 6.3.5.2). Catalysed by GMP synthase (glutamine-hydrolysing): 133778423.
* GMP => Guanosine. GMP + H2O <=> Guanosine + Orthophosphate (R01227, EC 3.1.3.5). Catalysed by 5'/3'-nucleotidase: 133819188.
* ADP => AMP. ADP + H2O <=> AMP + Orthophosphate (R00122, EC 3.6.1.5). Catalysed by apyrase: 133823049.
* Hypoxanthine => IMP. IMP + Diphosphate <=> Hypoxanthine + 5-Phospho-alpha-D-ribose 1-diphosphate (R01132, EC 2.4.2.8). Catalysed by hypoxanthine phosphoribosyltransferase: 133804567.
* GDP => GMP. GDP + H2O <=> GMP + Orthophosphate (R00328, EC 3.6.1.5). Catalysed by apyrase: 133823049.
* dGMP => Deoxyguanosine. dGMP + H2O <=> Deoxyguanosine + Orthophosphate (R01968, EC 3.1.3.5). Catalysed by 5'/3'-nucleotidase: 133819188.
* Guanine => GMP. GMP + Diphosphate <=> Guanine + 5-Phospho-alpha-D-ribose 1-diphosphate (R01229, EC 2.4.2.8). Catalysed by hypoxanthine phosphoribosyltransferase: 133804567.
* CDP => CMP. CDP + H2O <=> CMP + Orthophosphate (R00514, EC 3.6.1.5). Catalysed by apyrase: 133823049.
* Uracil => UMP. UMP + Diphosphate <=> Uracil + 5-Phospho-alpha-D-ribose 1-diphosphate (R00966, EC 2.4.2.9). Catalysed by uracil phosphoribosyltransferase: 133801321.
* UMP => Uridine. UMP + H2O <=> Uridine + Orthophosphate (R00963, EC 3.1.3.5). Catalysed by 5'/3'-nucleotidase: 133819188.
* Uridine => UMP. ATP + Uridine <=> ADP + UMP (R00964, EC 2.7.1.48). Catalysed by uridine kinase: 133806194, 133830999, 133831987.
* Uridine => UMP. GTP + Uridine <=> GDP + UMP (R00968, EC 2.7.1.48). Catalysed by uridine kinase: 133806194, 133830999, 133831987.
* Uridine => Uracil. Uridine + H2O <=> Uracil + D-Ribose (R01080, EC 3.2.2.3). Catalysed by uridine nucleosidase: 133831322.
* CMP => Cytidine. CMP + H2O <=> Cytidine + Orthophosphate (R00511, EC 3.1.3.5). Catalysed by 5'/3'-nucleotidase: 133819188.
* Cytidine => CMP. ATP + Cytidine <=> ADP + CMP (R00513, EC 2.7.1.48). Catalysed by uridine kinase: 133806194, 133830999, 133831987.
* Cytidine => CMP. GTP + Cytidine <=> GDP + CMP (R00517, EC 2.7.1.48). Catalysed by uridine kinase: 133806194, 133830999, 133831987.
* Cytidine => Uridine. Cytidine + H2O <=> Uridine + Ammonia (R01878, EC 3.5.4.5). Catalysed by cytidine deaminase: 133797201.
* dCTP => dCMP. dCTP + H2O <=> dCMP + Diphosphate (R01668, EC 3.6.1.12). Catalysed by dCTP diphosphatase: 133785851.
* dCMP => dUMP. dCMP + H2O <=> dUMP + Ammonia (R01663, EC 3.5.4.12). Catalysed by dCMP deaminase: 133828845.
* dUMP => dUDP. ATP + dUMP <=> ADP + dUDP (R02098, EC 2.7.4.9). Catalysed by dTMP kinase: 133797825.
* dUMP => Deoxyuridine. dUMP + H2O <=> Deoxyuridine + Orthophosphate (R02102, EC 3.1.3.5). Catalysed by 5'/3'-nucleotidase: 133819188.
* Deoxyuridine => dUMP. ATP + Deoxyuridine <=> ADP + dUMP (R02099, EC 2.7.1.21). Catalysed by thymidine kinase: 133814626.
* dCMP => Deoxycytidine. dCMP + H2O <=> Deoxycytidine + Orthophosphate (R01664, EC 3.1.3.5). Catalysed by 5'/3'-nucleotidase: 133819188.
* Deoxycytidine => Deoxyuridine. Deoxycytidine + H2O <=> Deoxyuridine + Ammonia (R02485, EC 3.5.4.5). Catalysed by cytidine deaminase: 133797201.
* dTMP => Thymidine. dTMP + H2O <=> Thymidine + Orthophosphate (R01569, EC 3.1.3.5). Catalysed by 5'/3'-nucleotidase: 133819188.
* Thymidine => dTMP. ATP + Thymidine <=> ADP + dTMP (R01567, EC 2.7.1.21). Catalysed by thymidine kinase: 133814626.
* dTDP => dTMP. dTDP + H2O <=> dTMP + Orthophosphate (R02092, EC 3.6.1.5). Catalysed by apyrase: 133823049.
* dTTP => dTDP. dTTP + H2O <=> dTDP + Orthophosphate (R02095, EC 3.6.1.5). Catalysed by apyrase: 133823049.
* dTTP => dTMP. dTTP + H2O <=> dTMP + Diphosphate (R11323, EC 3.6.1.9). Catalysed by ectonucleotide pyrophosphatase/phosphodiesterase family member 1/3: 133797203.
* Adenosine <=> AMP. ATP + Adenosine <=> ADP + AMP (R00185, EC 2.7.1.20). Catalysed by adenosine kinase: 133798603.
* Xanthine => Xanthosine 5'-phosphate. Xanthosine 5'-phosphate + Diphosphate <=> Xanthine + 5-Phospho-alpha-D-ribose 1-diphosphate (R02142, EC 2.4.2.8). Catalysed by hypoxanthine phosphoribosyltransferase: 133804567.
* Xanthosine 5'-phosphate => Xanthosine. Xanthosine 5'-phosphate + H2O <=> Xanthosine + Orthophosphate (R02719, EC 3.1.3.5). Catalysed by 5'/3'-nucleotidase: 133819188.
* ATP => ADP. ATP + H2O <=> ADP + Orthophosphate (R00086, EC 3.6.1.15, 3.6.1.5). Catalysed by apyrase: 133823049; nucleoside-triphosphatase: 133812939.
* ATP => AMP. ATP + H2O <=> AMP + Diphosphate (R00087, EC 3.6.1.9). Catalysed by ectonucleotide pyrophosphatase/phosphodiesterase family member 1/3: 133797203.
* GTP => GDP. GTP + H2O <=> GDP + Orthophosphate (R00335, EC 3.6.1.5). Catalysed by apyrase: 133823049.
* GTP => GMP. GTP + H2O <=> GMP + Diphosphate (R00426, EC 3.6.1.9). Catalysed by ectonucleotide pyrophosphatase/phosphodiesterase family member 1/3: 133797203.
* UTP => UDP. UTP + H2O <=> UDP + Orthophosphate (R00159, EC 3.6.1.5). Catalysed by apyrase: 133823049.
* UTP => UMP. UTP + H2O <=> UMP + Diphosphate (R00662, EC 3.6.1.9). Catalysed by ectonucleotide pyrophosphatase/phosphodiesterase family member 1/3: 133797203.
* CTP => CMP. CTP + H2O <=> CMP + Diphosphate (R00515, EC 3.6.1.9). Catalysed by ectonucleotide pyrophosphatase/phosphodiesterase family member 1/3: 133797203.
* CTP => CDP. CTP + H2O <=> CDP + Orthophosphate (R00569, EC 3.6.1.5). Catalysed by apyrase: 133823049.
* XTP => Xanthosine 5'-phosphate. XTP + H2O <=> Xanthosine 5'-phosphate + Diphosphate (R02720, EC 3.6.1.66). Catalysed by XTP/dITP diphosphohydrolase: 133819753.
* dITP => 2'-Deoxyinosine 5'-phosphate. dITP + H2O <=> 2'-Deoxyinosine 5'-phosphate + Diphosphate (R03531, EC 3.6.1.66). Catalysed by XTP/dITP diphosphohydrolase: 133819753.
* 2'-Deoxyinosine 5'-phosphate => Deoxyinosine. 2'-Deoxyinosine 5'-phosphate + H2O <=> Deoxyinosine + Orthophosphate (R12958, EC 3.1.3.5). Catalysed by 5'/3'-nucleotidase: 133819188.
* ITP => IDP. ITP + H2O <=> IDP + Orthophosphate (R00719, EC 3.6.1.5). Catalysed by apyrase: 133823049.
* IDP => IMP. IDP + H2O <=> IMP + Orthophosphate (R00961, EC 3.6.1.5). Catalysed by apyrase: 133823049.
* dAMP <=> dADP. ATP + dAMP <=> ADP + dADP (R01547, EC 2.7.4.3). Catalysed by adenylate kinase: 133789065.
* dAMP => Deoxyadenosine. dAMP + H2O <=> Deoxyadenosine + Orthophosphate (R02088, EC 3.1.3.5). Catalysed by 5'/3'-nucleotidase: 133819188.

This pathway is Nucleotide metabolism - Humulus lupulus (common hop).
KEGG pathway hlp01232
Class: Pathway map

[Modules complete in this genome]
* Adenine ribonucleotide biosynthesis, IMP => ADP,ATP (M00049)
* Pyrimidine deoxyribonucleotide biosynthesis, UDP => dTTP (M00938)
